Transport, periplasmatic in an organism or community that the file does not name
Subsystem of Ecoli2011-iJO1366 (ankueken/network_reduction_by_balanced_complexes), a genome-scale metabolic model of an organism or community that the file does not name. It holds 14 reactions.
The model file names no subsystems; reactions are grouped by the subsystem or pathway that their identifiers have in BiGG, VMH, KEGG or MetaCyc, so a group may be only a fragment of its pathway.

1. ALAt2rpp_f
   ala-L [periplasm] + H+ [periplasm] -> ala-L [cytosol] + H+ [cytosol]

2. ALAt2rpp_b
   ala-L [cytosol] + H+ [cytosol] -> ala-L [periplasm] + H+ [periplasm]

3. ASPt2rpp_f
   asp-L [periplasm] + H+ [periplasm] -> asp-L [cytosol] + H+ [cytosol]

4. ASPt2rpp_b
   asp-L [cytosol] + H+ [cytosol] -> asp-L [periplasm] + H+ [periplasm]

5. CYTDt2rpp_f
   Cytidine [periplasm] + H+ [periplasm] -> Cytidine [cytosol] + H+ [cytosol]

6. CYTDt2rpp_b
   Cytidine [cytosol] + H+ [cytosol] -> Cytidine [periplasm] + H+ [periplasm]

7. GLYt2rpp_f
   Glycine [periplasm] + H+ [periplasm] -> Glycine [cytosol] + H+ [cytosol]

8. GLYt2rpp_b
   Glycine [cytosol] + H+ [cytosol] -> Glycine [periplasm] + H+ [periplasm]

9. THMDt2rpp_f
   H+ [periplasm] + Thymidine C10H14N2O5 [periplasm] -> H+ [cytosol] + Thymidine C10H14N2O5 [cytosol]

10. THMDt2rpp_b
   H+ [cytosol] + Thymidine C10H14N2O5 [cytosol] -> H+ [periplasm] + Thymidine C10H14N2O5 [periplasm]

11. URAt2rpp_f
   H+ [periplasm] + Uracil [periplasm] -> H+ [cytosol] + Uracil [cytosol]

12. URAt2rpp_b
   H+ [cytosol] + Uracil [cytosol] -> H+ [periplasm] + Uracil [periplasm]

13. URIt2rpp_f
   H+ [periplasm] + Uridine [periplasm] -> H+ [cytosol] + Uridine [cytosol]

14. URIt2rpp_b
   H+ [cytosol] + Uridine [cytosol] -> H+ [periplasm] + Uridine [periplasm]